Organism: Homo sapiens
Category: Metabolic

Description:
A triglyceride (TG, triacylglycerol, TAG, or triacylglyceride) is an ester derived from glycerol and three fatty acids. Triglycerides are the main constituents of body fat in humans and other animals, as well as vegetable fat. They are also present in the blood to enable the bidirectional transference of adipose fat and blood glucose from the liver, and are a major component of human skin oils. (Wikipedia) De novo biosynthesis of triglycerides is also known as the phosphatidic acid pathway, and it is mainly associated with the liver and adipose tissue. All membrane-localized enzymes are coloured dark green in the image. First, dihydroxyacetone phosphate (or glycerone phosphate) from glycolysis is used by the cytosolic enzyme glycerol-3-phosphate dehydrogenase [NAD(+)] to synthesize sn-glycerol 3-phosphate. Second, the mitochondrial outer membrane enzyme glycerol-3-phosphate acyltransferase esterifies an acyl-group to the sn-1 position of sn-glycerol 3-phosphate to form 1-acyl-sn-glycerol 3-phosphate (lysophosphatidic acid or LPA). The next three steps are localized to the endoplasmic reticulum membrane. The enzyme 1-acyl-sn-glycerol-3-phosphate acyltransferase converts LPA into phosphatidic acid (1,2-diacyl-sn-glycerol 3-phosphate) by esterifying an acyl-group to the sn-2 position of the glycerol backbone. Next, magnesium-dependent phosphatidate phosphatase catalyzes the conversion of phosphatidic acid into diacylglycerol. Last, the enzyme diacylglycerol O-acyltransferase synthesizes triacylglycerol from diacylglycerol and a fatty acyl-CoA.

Proteins:
Glycerol-3-phosphate acyltransferase 1, mitochondrial (GPAM, Q9HCL2); Glycerol-3-phosphate dehydrogenase [NAD(+)], cytoplasmic (GPD1, P21695); 1-acyl-sn-glycerol-3-phosphate acyltransferase alpha (AGPAT1, Q99943); Diacylglycerol O-acyltransferase 1 (DGAT1, O75907); Phosphatidate phosphatase LPIN1 (LPIN1, Q14693)

Metabolites:
Coenzyme A; DG(18:3(6Z,9Z,12Z)/18:1(11Z)/0:0); Dihydroxyacetone phosphate; Docosadienoyl-CoA; Glycerol 3-phosphate; Hydrogen Ion; LPA(18:3(6Z,9Z,12Z)/0:0); NAD; NADH; PA(18:3(6Z,9Z,12Z)/18:1(11Z)); Phosphate; TG(18:3(6Z,9Z,12Z)/18:1(11Z)/22:2(13Z,16Z)); Water; cis-Vaccenoyl-CoA; gamma-Linolenoyl-CoA

Reactions and transport:
1. NADH + Dihydroxyacetone phosphate + Hydrogen Ion => NAD + Glycerol 3-phosphate; catalysed by Glycerol-3-phosphate dehydrogenase [NAD(+)], cytoplasmic (GPD1)
2. gamma-Linolenoyl-CoA + Glycerol 3-phosphate => Coenzyme A + LPA(18:3(6Z,9Z,12Z)/0:0); catalysed by Glycerol-3-phosphate acyltransferase 1, mitochondrial (GPAM)
3. LPA(18:3(6Z,9Z,12Z)/0:0) + cis-Vaccenoyl-CoA => Coenzyme A + PA(18:3(6Z,9Z,12Z)/18:1(11Z)); catalysed by 1-acyl-sn-glycerol-3-phosphate acyltransferase alpha (AGPAT1)
4. Water + PA(18:3(6Z,9Z,12Z)/18:1(11Z)) => DG(18:3(6Z,9Z,12Z)/18:1(11Z)/0:0) + Phosphate; catalysed by Phosphatidate phosphatase LPIN1 (LPIN1)
5. DG(18:3(6Z,9Z,12Z)/18:1(11Z)/0:0) + Docosadienoyl-CoA => Coenzyme A + TG(18:3(6Z,9Z,12Z)/18:1(11Z)/22:2(13Z,16Z)); catalysed by Diacylglycerol O-acyltransferase 1 (DGAT1)

Linked pathways:
Glycolysis via Dihydroxyacetone phosphate

References:
PMID 18238778, PMID 21873652, PMID 16214399, PMID 8944226, PMID 24549054, PMID 7772607, PMID 14702039, PMID 17974005

Pathway: De Novo Triacylglycerol Biosynthesis TG(18:3(6Z,9Z,12Z)/18:1(11Z)/22:2(13Z,16Z)) (SMP0024525, PW025400)